AGORA2 Escherichia coli KTE230: Reactions with no subsystem
Organism: Escherichia coli KTE230
39 reactions and 18 genes.

1. ATP synthase (four protons for one ATP), periplasmatic (ATPS4pp)
   ADP [cytosol] + 4 H+ [periplasm] + phosphate [cytosol] => ATP [cytosol] + H2O [cytosol] + 3 H+ [cytosol]

2. cytochrome oxidase bd (ubiquinol-8: 2 protons), periplasmatic (CYTBDpp)
   2 H+ [cytosol] + 0.5 O2 [cytosol] + Ubiquinol-8 [cytosol] => H2O [cytosol] + 2 H+ [periplasm] + Ubiquinone-8 [cytosol]

3. formate dehydrogenase (quinone-8: 2 protons), periplasmatic (FDH2pp)
   Formate [cytosol] + 3 H+ [cytosol] + Ubiquinone-8 [cytosol] => CO2 [cytosol] + 2 H+ [periplasm] + Ubiquinol-8 [cytosol]

4. FMNH2-dependent monooxygenase (FDMO), EC 1.14.14.5
   Reduced FMN + Isethionic acid + O2 => FMN + glycolaldehyde + H2O + H+ + Sulfite  (cytosol)
   Genes: A17Y_RS18055 or WP_000055976.1

5. FMNH2-dependent monooxygenase (methanesulfonate) (FDMO2), EC 1.14.14.34, 1.14.14.5, 1.14.14.
   Reduced FMN + methanesulfonate + O2 => formaldehyde + FMN + H2O + H+ + Sulfite  (cytosol)
   Genes: A17Y_RS18055 or WP_000055976.1

6. FMNH2-dependent monooxygenase (ethanesulfonate) (FDMO3)
   ethanesulfonate + Reduced FMN + O2 => Acetaldehyde + FMN + H2O + H+ + Sulfite  (cytosol)
   Genes: A17Y_RS18055 or WP_000055976.1

7. FMNH2-dependent monooxygenase (butanesulfonate) (FDMO4), EC 1.14.14.5
   butanesulfonate + Reduced FMN + O2 => Butanal + FMN + H2O + H+ + Sulfite  (cytosol)
   Genes: A17Y_RS18055 or WP_000055976.1

8. FMN-dependent monooxygenase (hexanesulfonate) (FDMO5)
   Reduced FMN + hexanesulfonate + O2 => FMN + H2O + H+ + hexanal + Sulfite  (cytosol)
   Genes: WP_000055976.1 or A17Y_RS18055

9. FMNH2-dependent monooxygenase (sulfoacetate) (FDMO6)
   Reduced FMN + O2 + sulfoacetate => FMN + glyoxylate + H2O + H+ + Sulfite  (cytosol)
   Genes: WP_000055976.1 or A17Y_RS18055

10. Fe2 NAD oxidoreductase (FE2DH)
   2 Fe2+ + H+ + NAD+ <=> 2 Fe3+ + NADH  (cytosol)
   Genes: A17Y_RS18640

11. bio1
   0.0030965 10-Formyltetrahydrofolate + 0.0030965 2-Demethylmenaquinone 8 + 0.0030965 5-Methyltetrahydrofolate + 0.0030965 acyl carrier protein + 0.025011 Peptidoglycan polymer (n subunits) + 0.0030965 Adenosylcobalamin + 0.42793 L-alanine + 0.0030965 S-Adenosyl-L-methionine + 0.2467 L-arginine + 0.20083 L-asparagine + 0.20083 L-aspartate + 40.1102 ATP + 0.0030965 calcium(2+) + 0.0030965 Chloride + 0.010648 cardiolipin (tetraoctadecanoyl, n-C18:0) + 0.010648 cardiolipin (14-methyl-hexadecanoyl, anteiso-C17) + 0.010648 cardiolipin (15-methyl-hexadecanoyl, iso-C17) + 0.0030965 CoA + 0.0030965 Co2+ + 0.025011 core oligosaccharide lipid A + 0.084104 CTP + 0.0030965 Cu2+ + 0.076147 L-cysteine + 0.015668 dATP + 0.016373 dCTP + 0.016373 dGTP + DNA replication + 0.02504 dTDP-L-rhamnose + 0.015668 dTTP + 0.0030965 FAD + 0.0030965 Fe2+ + 0.0030965 Fe3+ + 0.21909 L-glutamine + 0.21909 L-glutamate + 0.50987 Glycine + 0.0030965 Reduced glutathione + 0.13541 GTP + 35.5403 H2O + 0.079264 L-histidine + 0.2418 L-isoleucine + 0.0030965 potassium + 0.02504 KDO(2)-lipid IV(A) with laurate + 0.37539 L-leucine + 0.28544 L-lysine + 0.1278 L-methionine + 0.0030965 magnesium + 0.0030965 Mn2+ + 0.0030965 Menaquinone 8 + 0.0030965 NAD+ + 0.0030965 NADP+ + 0.010648 phosphatidylethanolamine (dioctadecanoyl, n-C18:0) + 0.010648 Phosphatidylethanolamine (14-methyl-hexadecanoyl, anteiso-C17) + 0.010648 Phosphatidylethanolamine (15-methyl-hexadecanoyl, iso-C17) + 0.010648 Phosphatidylglycerol (dioctadecanoyl, n-C18:0) + 0.010648 Phosphatidylglycerol (14-methyl-hexadecanoyl, anteiso-C17) + 0.010648 Phosphatidylglycerol (15-methyl-hexadecanoyl, iso-C17) + 0.15452 L-phenylalanine + 0.0030965 Protoheme + 0.18435 L-proline + Protein biosynthesis + 0.0030965 Putrescine + 0.0030965 Pyridoxal 5-phosphate + 0.0030965 Ubiquinone-8 + 0.0030965 Riboflavin + RNA transcription + 0.17946 L-serine + 0.0030965 Siroheme + 0.0030965 sulfate + 0.0030965 Spermidine + 0.0030965 5,6,7,8-Tetrahydrofolate + 0.0030965 Thiamine diphosphate + 0.21107 L-threonine + 0.047202 L-tryptophan + 0.12068 L-tyrosine + 0.025011 Undecaprenyl diphosphate + 0.090832 UTP + 0.35223 L-valine + 0.0030965 Zinc => 0.025011 Peptidoglycan polymer (n-1 subunits) + 40 ADP + 0.0030965 apoprotein + Produced biomass + 0.0030965 Cobinamide + 0.0030965 5,6-Dimethylbenzimidazole + 40 H+ + 39.9969 phosphate + 0.4846 Diphosphate  (cytosol)

12. flavin reductase (NAD) (FLVRx), EC 1.5.1.36, 1.5.1.41
   H+ + NADH + Riboflavin => NAD+ + Reduced riboflavin  (cytosol)
   Genes: A17Y_RS19770

13. frdo (FRDO), EC 1.18.1.2
   Reduced ferredoxin + NADP+ => Oxidized ferredoxin + H+ + NADPH  (cytosol)
   Genes: A17Y_RS01490 or WP_000796345.1

14. hydrogen:ferredoxin oxidoreductase (HYD4), EC 1.12.7.2
   Reduced ferredoxin => Oxidized ferredoxin + Hydrogen  (cytosol)

15. hydrogenase (ubiquinone-8: 2 protons), periplasmatic (HYD1pp)
   Hydrogen [cytosol] + 2 H+ [cytosol] + Ubiquinone-8 [cytosol] => 2 H+ [periplasm] + Ubiquinol-8 [cytosol]

16. Hydrogenase (menaquinone8: 2 protons), periplasmatic (HYD2pp)
   Hydrogen [cytosol] + 2 H+ [cytosol] + Menaquinone 8 [cytosol] => 2 H+ [periplasm] + Menaquinol 8 [cytosol]

17. Cytochrome oxidase, proton pump (Menaquinol), periplasmatic (CYOmqpp)
   4 H+ [cytosol] + Menaquinol 8 [cytosol] + 0.5 O2 [cytosol] => H2O [cytosol] + 4 H+ [periplasm] + Menaquinone 8 [cytosol]

18. NADH dehydrogenase (menaquinone-8 & 0 protons) (NADH10), EC 1.6.5.3
   H+ + Menaquinone 8 + NADH => Menaquinol 8 + NAD+  (cytosol)
   Genes: WP_001295966.1 or A17Y_RS16960

19. cytochrome oxidase bd (menaquinol-8: 2 protons), periplasmatic (CYTBD2pp)
   2 H+ [cytosol] + Menaquinol 8 [cytosol] + 0.5 O2 [cytosol] => H2O [cytosol] + 2 H+ [periplasm] + Menaquinone 8 [cytosol]

20. Dimethyl sulfoxide reductase (Menaquinol 8) (DMSOR1), EC 1.8.5.3
   Dimethyl sulfoxide + Menaquinol 8 => Dimethyl sulfide + H2O + Menaquinone 8  (cytosol)
   Genes: A17Y_RS18235 and A17Y_RS18225 and A17Y_RS18230

21. Dimethyl sulfoxide reductase (Menaquinol), periplasmatic (DMSORmqpp)
   Dimethyl sulfoxide [periplasm] + Menaquinol 8 [cytosol] => Dimethyl sulfide [periplasm] + H2O [periplasm] + Menaquinone 8 [cytosol]

22. Ammonia-forming cytochrome c nitrite reductase, periplasmic (Menaquinol), periplasmatic (NO2rPmqpp)
   2 H+ [periplasm] + 3 Menaquinol 8 [cytosol] + Nitrite [periplasm] => 2 H2O [periplasm] + 3 Menaquinone 8 [cytosol] + Ammonium [periplasm]

23. Nitrate reductase (Menaquinol-8), periplasmatic (NO3R2pp)
   2 H+ [cytosol] + Menaquinol 8 [cytosol] + Nitrate [cytosol] => H2O [cytosol] + 2 H+ [periplasm] + Menaquinone 8 [cytosol] + Nitrite [cytosol]

24. Cytochrome c nitrite reductase (NTRIR5), EC 1.7.2.2
   6 Ferricytochrome c + 2 H2O + Ammonium <=> 6 Ferrocytochrome C + 8 H+ + Nitrite  (cytosol)
   Genes: A17Y_RS00595 or A17Y_RS27830

25. Respiratory nitrate reductase, periplasmic (Menaquinol), periplasmatic (NO3rPmqpp)
   Menaquinol 8 [cytosol] + Nitrate [periplasm] => H2O [periplasm] + Menaquinone 8 [cytosol] + Nitrite [periplasm]

26. Ammonia-forming cytochrome c nitrite reductase, periplasmic (Ubiquinol), periplasmatic (NO2rPuqpp)
   2 H+ [periplasm] + Nitrite [periplasm] + 3 Ubiquinol-8 [cytosol] => 2 H2O [periplasm] + Ammonium [periplasm] + 3 Ubiquinone-8 [cytosol]

27. Trimethylamine N-oxide reductase (menaquinol 8) (TMAOR1), EC 1.6.6.9
   H+ + Menaquinol 8 + Trimethylamine N-oxide => H2O + Menaquinone 8 + trimethylamine  (cytosol)
   Genes: A17Y_RS18225 and A17Y_RS18230 and A17Y_RS18235

28. Trimethylamine N-oxide reductase menaquinol 8 (extracellular) irreversible, periplasmatic (TMAOR1epp)
   H+ [periplasm] + Menaquinol 8 [cytosol] + Trimethylamine N-oxide [periplasm] => H2O [periplasm] + Menaquinone 8 [cytosol] + trimethylamine [periplasm]

29. Trimethylamine N-oxide reductase demethylmenaquinol 8 (extracellular), periplasmatic (TMAOR2epp)
   2-Demethylmenaquinol 8 [cytosol] + H+ [periplasm] + Trimethylamine N-oxide [periplasm] <=> 2-Demethylmenaquinone 8 [cytosol] + H2O [periplasm] + trimethylamine [periplasm]

30. Hydrogenase (Demethylmenaquinone-8: 2 protons) (HYD3), EC 1.12.99.6
   2-Demethylmenaquinone 8 + Hydrogen => 2-Demethylmenaquinol 8  (cytosol)
   Genes: (A17Y_RS17900 or A17Y_RS07045) and (A17Y_RS17905 or A17Y_RS07030)

31. Dimethyl sulfoxide reductase (Demethylmenaquinol 8) (DMSOR2), EC 1.8.5.3
   2-Demethylmenaquinol 8 + Dimethyl sulfoxide => 2-Demethylmenaquinone 8 + Dimethyl sulfide + H2O  (cytosol)
   Genes: A17Y_RS18235 and A17Y_RS18230 and A17Y_RS18225

32. NADH dehydrogenase (demethylmenaquinone-8 & 0 protons) (NADH9), EC 1.6.5.3
   2-Demethylmenaquinone 8 + H+ + NADH => 2-Demethylmenaquinol 8 + NAD+  (cytosol)
   Genes: A17Y_RS16960 or WP_001295966.1

33. Dimethyl sulfoxide reductase (2-demethylmenaquinone), periplasmatic (DMSORdmqpp)
   2-Demethylmenaquinol 8 [cytosol] + Dimethyl sulfoxide [periplasm] => 2-Demethylmenaquinone 8 [cytosol] + Dimethyl sulfide [periplasm] + H2O [periplasm]

34. Trimethylamine N-oxide reductase (demethylmenaquinol 8) (TMAOR2), EC 1.6.6.9
   2-Demethylmenaquinol 8 + H+ + Trimethylamine N-oxide => 2-Demethylmenaquinone 8 + H2O + trimethylamine  (cytosol)
   Genes: A17Y_RS18225 and A17Y_RS18230 and A17Y_RS18235

35. NADH dehydrogenase (ubiquinone-8 ) (NADH5), EC 1.6.5.3
   H+ + NADH + Ubiquinone-8 => NAD+ + Ubiquinol-8  (cytosol)
   Genes: A17Y_RS16960 or WP_001295966.1

36. NADH dehydrogenase (ubiquinone-8 & 3.5 protons), periplasmatic (NADH6pp)
   4.5 H+ [cytosol] + NADH [cytosol] + Ubiquinone-8 [cytosol] => 3.5 H+ [periplasm] + NAD+ [cytosol] + Ubiquinol-8 [cytosol]

37. Nitrate reductase (Ubiquinol-8), periplasmatic (NO3R1pp)
   2 H+ [cytosol] + Nitrate [cytosol] + Ubiquinol-8 [cytosol] => H2O [cytosol] + 2 H+ [periplasm] + Nitrite [cytosol] + Ubiquinone-8 [cytosol]

38. Respiratory nitrate reductase, periplasmic (Ubiquinol), periplasmatic (NO3rPuqpp)
   Nitrate [periplasm] + Ubiquinol-8 [cytosol] => H2O [periplasm] + Nitrite [periplasm] + Ubiquinone-8 [cytosol]

39. sn-glycerol 3-phosphate:quinone oxidoreductase (SNG3PQOR)
   Glycerol 3-phosphate + Chinone <=> Dihydroxyacetone phosphate + Hydroquinone  (cytosol)
   Genes: WP_000448156.1